AGORA2 Lachnoclostridium sp YL32: genome-scale metabolic model of Lachnoclostridium sp YL32 (version 2.01)
AGORA2 reconstructs the metabolism of human-associated microbes: drafts from KBase/ModelSEED refined with the DEMETER pipeline (Heinken et al. 2023, PMID 36658342).

The model has 1155 reactions, 1044 metabolites and 1148 genes. Metabolites by compartment: cytoplasm 917, extracellular 127.
Reactions are grouped by the subsystem they have in other AGORA2 strains.

Subsystems (reactions, genes):
- Transport, extracellular: 140, 254
- Exchange/demand reaction: 138, 123
- Glycerophospholipid metabolism: 114, 26
- Fatty acid synthesis: 105, 27
- Nucleotide interconversion: 49, 62
- Glycolysis/gluconeogenesis: 30, 59
- Cell wall biosynthesis: 29, 23
- Vitamin B12 metabolism: 27, 18
- Valine, leucine, and isoleucine metabolism: 25, 22
- Starch and sucrose metabolism: 23, 21
- Pentose phosphate pathway: 23, 66
- NAD metabolism: 19, 18
- Peptide metabolism: 18, 4
- Arginine and proline metabolism: 17, 22
- Pyruvate metabolism: 17, 42
- Glycine, serine, alanine, and threonine metabolism: 17, 30
- Methionine and cysteine metabolism: 16, 21
- Pyrimidine catabolism: 16, 14
- Fructose and mannose metabolism: 16, 33
- Pentose and glucuronate interconversions: 14, 24
- Purine catabolism: 14, 35
- Terpenoid backbone biosynthesis: 14, 9
- Aminosugar metabolism: 13, 21
- Ubiquinone and other terpenoid-quinone biosynthesis: 13, 2
- Folate metabolism: 12, 11
- Pyrimidine synthesis: 12, 22
- Vitamin B6 metabolism: 11, 10
- Purine synthesis: 11, 11
- Phenylalanine metabolism: 11, 13
- Inositol phosphate metabolism: 10, 8
- Vitamin B2 metabolism: 10, 11
- Histidine metabolism: 10, 10
- Citric acid cycle: 10, 11
- Tryptophan metabolism: 9, 10
- Thiamine metabolism: 9, 12
- Fatty acid oxidation: 8, 12
- CoA synthesis: 8, 10
- Alanine and aspartate metabolism: 8, 11
- Glyoxylate and dicarboxylate metabolism: 8, 11
- Lysine metabolism: 7, 9
- Butanoate metabolism: 7, 7
- Urea cycle: 7, 12
- Ascorbate and aldarate metabolism: 6, 5
- Glutamate metabolism: 6, 15
- Respiration: 6, 13
- Galactose metabolism: 5, 20
- Plant polysaccharide degradation: 5, 10
- Tyrosine metabolism: 4, 7
- Propanoate metabolism: 4, 19
- Nucleotide salvage pathway: 4, 3
- Cholesterol metabolism: 4, 4
- Unassigned: 4, 8
- Heme synthesis: 3, 3
- Lipopolysaccharide biosynthesis: 3, 5
- Glutathione metabolism: 2, 4
- Biotin metabolism: 2, 5
- Nucleotide sugar metabolism: 2, 3
- Squalene and cholesterol synthesis: 2, 2
- Biosynthesis of siderophore group nonribosomal peptides: 2, 2
- Naphthalene degradation: 2, 2
- ROS detoxification: 2, 4
- Carbon fixation pathways in prokaryotes: 1, 1
- Methane metabolism: 1, 1
- Benzoate degradation: 1, 3
- tRNA Charging: 1, 1
- Miscellaneous: 1, 0
- Nitrogen metabolism: 1, 1
- Oxidative phosphorylation: 1, 2
- Lipoate metabolism: 1, 1
- Selenoamino acid metabolism: 1, 1
- Others: 1, 1
- Sulfur metabolism: 1, 3
- Reactions with no subsystem: 1, 0